Glycerophospholipid metabolism in Xylanimonas cellulosilytica (strain DSM 15894 / CECT 5975 / LMG 20990 / XIL07)
Subsystem of Path2Models BMID000000140395, a genome-scale metabolic model of Xylanimonas cellulosilytica (strain DSM 15894 / CECT 5975 / LMG 20990 / XIL07). It holds 13 reactions and 17 genes.
The model assigns no subsystems; reactions are grouped by the KEGG pathway of their KEGG reaction, so a group may be only a fragment of its pathway. Arrows are two-way because the pipeline did not curate directions.

1. sn-Glycero-3-phosphoethanolamine glycerophosphohydrolase, EC 3.1.4.2, 3.1.4.46
   H2O + sn-glycero-3-phosphoethanolamine zwitterion <=> H(+) + ethanolamine + sn-glycerol 3-phosphate(2-)  (intracellular)
   Genes: Xcel_1697 or Xcel_3080

2. sn-Glycerol-3-phosphate:NAD+ 2-oxidoreductase, EC 1.1.1.261, 1.1.1.8, 1.1.1.94
   H(+) + NADH(2-) + glycerone phosphate <=> sn-glycerol 3-phosphate(2-) + NAD(+)  (intracellular)
   Genes: Xcel_2292

3. sn-Glycerol-3-phosphate:NADP+ 2-oxidoreductase, EC 1.1.1.261, 1.1.1.94
   H(+) + NADPH + glycerone phosphate <=> NADP(+) + sn-glycerol 3-phosphate(2-)  (intracellular)
   Genes: Xcel_2292 or MetaCyc_GHA2_2335_MONOMER

4. sn-Glycerol-3-phosphate:(acceptor) 2-oxidoreductase, EC 1.1.5.3, 1.1.99.5
   H(+) + sn-glycerol 3-phosphate(2-) + FAD <=> H(+) + FADH2 + glycerone phosphate  (intracellular)
   Genes: Xcel_0391

5. sn-Glycero-3-phosphocholine glycerophosphohydrolase, EC 3.1.4.2, 3.1.4.46
   H2O + L-alpha-glycerophosphocholine <=> H(+) + sn-glycerol 3-phosphate(2-) + choline  (intracellular)
   Genes: Xcel_1697 or Xcel_3080

6. CDP-diacylglycerol:sn-glycerol-3-phosphate 3-phosphatidyltransferase, EC 2.7.8.5
   H(+) + CMP + 3-(3-sn-phosphatidyl)-sn-glycerol 1-phosphate <=> a CDP-diacylglycerol + sn-glycerol 3-phosphate(2-)  (intracellular)
   Genes: Xcel_1236 or Xcel_1658 or Xcel_1734 or MetaCyc_GHA2_1262_MONOMER

7. CTP:phosphatidate cytidyltransferase, EC 2.7.7.41
   H(+) + diphosphate(3-) + a CDP-diacylglycerol <=> H(+) + a 1,2-diacylglycerol-3-phosphate + CTP(3-)  (intracellular)
   Genes: Xcel_1184 or MetaCyc_GHA2_1210_MONOMER

8. acyl-CoA:1-acyl-sn-glycerol-3-phosphate 2-O-acyltransferase, EC 2.3.1.51
   a 1,2-diacylglycerol-3-phosphate + CoA <=> 1-acyl-sn-glycerol 3-phosphate + acyl-CoA  (intracellular)
   Genes: Xcel_0053 or Xcel_2000

9. acyl-CoA:sn-glycerol-3-phosphate 1-O-acyltransferase, EC 2.3.1.15
   CoA + 1-acyl-sn-glycerol 3-phosphate <=> acyl-CoA + sn-glycerol 3-phosphate(2-)  (intracellular)

10. CDP-diacylglycerol:phosphatidylglycerol 3-phosphatidyltransferase, EC 2.7.8.-, 2.7.8.5
   H(+) + CMP + a cardiolipin <=> a CDP-diacylglycerol + sn-glycerol 3-phosphate(2-)  (intracellular)
   Genes: Xcel_1743

11. R07390, EC 2.7.8.-
   alditol + a cardiolipin <=> 2 sn-glycerol 3-phosphate(2-)  (intracellular)
   Genes: Xcel_1743

12. Phosphatidylglycerophosphate phosphohydrolase, EC 3.1.3.27
   H2O + 3-(3-sn-phosphatidyl)-sn-glycerol 1-phosphate <=> sn-glycerol 3-phosphate(2-) + phosphate  (intracellular)

13. ATP:1,2-diacylglycerol 3-phosphotransferase, EC 2.7.1.107
   H(+) + a 1,2-diacylglycerol-3-phosphate + ADP <=> ATP + 1,2-diacyl-sn-glycerol  (intracellular)
   Genes: MetaCyc_GHA2_1809_MONOMER or MetaCyc_GHA2_3289_MONOMER or MetaCyc_GHA2_3305_MONOMER

Genes: Xcel_0053, Xcel_2000, Xcel_1697, Xcel_3080, Xcel_2292, MetaCyc_GHA2_2335_MONOMER, Xcel_0391, Xcel_1184, MetaCyc_GHA2_1210_MONOMER, Xcel_1236, Xcel_1658, Xcel_1734, MetaCyc_GHA2_1262_MONOMER, Xcel_1743, MetaCyc_GHA2_1809_MONOMER, MetaCyc_GHA2_3289_MONOMER, MetaCyc_GHA2_3305_MONOMER